Fatty acid synthesis in Streptococcus oralis SK313
Subsystem of AGORA2 Streptococcus oralis SK313, a genome-scale metabolic model of Streptococcus oralis SK313, version 2.01. It holds 78 reactions and 4 genes.

reaction | equation | compartment | EC | gene rule | PMID
3-oxoacyl-[acyl-carrier-protein] synthase (n-C10:0) | H+ + Malonyl-[acyl-carrier protein] + Octanoyl-ACP (n-C8:0ACP) -> 3-Oxodecanoyl-[acyl-carrier protein] + acyl carrier protein + CO2 | cytosol | 2.3.1.41 | Streptococcus_oralis_SK313__.RAST.CDS.1387 and Streptococcus_oralis_SK313__.RAST.CDS.1392 | -
3-oxoacyl-[acyl-carrier-protein] reductase (n-C10:0) | 3-Oxodecanoyl-[acyl-carrier protein] + H+ + NADPH <-> (R)-3-Hydroxydecanoyl-[acyl-carrier protein] + NADP+ | cytosol | 1.1.1.100 | Streptococcus_oralis_SK313__.RAST.CDS.1388 | -
10-methyl-undecanoyl-ACPmalonyl-[acyl-carrier-protein] C-acyltransferase (decarboxylating) | 10-methyl-undecanoyl-ACP + H+ + Malonyl-[acyl-carrier protein] -> 12-methyl-3-oxo-tridecanoyl-ACP + acyl carrier protein + CO2 | cytosol | 2.3.1.41 | Streptococcus_oralis_SK313__.RAST.CDS.1392 and Streptococcus_oralis_SK313__.RAST.CDS.1387 | -
12-methyl-3-oxo-tridecanoyl-ACPNADP+ oxidoreductase | 12-methyl-3-oxo-tridecanoyl-ACP + H+ + NADPH <-> 12-methyl-3-hydroxy-tridecanoyl-ACP + NADP+ | cytosol | 1.1.1.100 | Streptococcus_oralis_SK313__.RAST.CDS.1388 | -
3-oxoacyl-[acyl-carrier-protein] synthase (n-C12:0) | Decanoyl-ACP (n-C10:0ACP) + H+ + Malonyl-[acyl-carrier protein] -> 3-Oxododecanoyl-[acyl-carrier protein] + acyl carrier protein + CO2 | cytosol | 2.3.1.41 | Streptococcus_oralis_SK313__.RAST.CDS.1387 and Streptococcus_oralis_SK313__.RAST.CDS.1392 | -
3-oxoacyl-[acyl-carrier-protein] reductase (n-C12:0) | 3-Oxododecanoyl-[acyl-carrier protein] + H+ + NADPH <-> (R)-3-Hydroxydodecanoyl-[acyl-carrier protein] + NADP+ | cytosol | 1.1.1.100 | Streptococcus_oralis_SK313__.RAST.CDS.1388 | -
12-methyl-tridecanoyl-ACPmalonyl-[acyl-carrier-protein] C-acyltransferase (decarboxylating) | 12-methyl-tridecanoyl-ACP + H+ + Malonyl-[acyl-carrier protein] -> 14-methyl-3-oxo-pentadecanoyl-ACP + acyl carrier protein + CO2 | cytosol | 2.3.1.41 | Streptococcus_oralis_SK313__.RAST.CDS.1387 and Streptococcus_oralis_SK313__.RAST.CDS.1392 | -
14-methyl-3-oxo-pentadecanoyl-ACPNADP+ oxidoreductase | 14-methyl-3-oxo-pentadecanoyl-ACP + H+ + NADPH <-> 14-methyl-3-hydroxy-pentadecanoyl-ACP + NADP+ | cytosol | 1.1.1.100 | Streptococcus_oralis_SK313__.RAST.CDS.1388 | -
3-oxoacyl-[acyl-carrier-protein] synthase (n-C14:0) | Dodecanoyl-ACP (n-C12:0ACP) + H+ + Malonyl-[acyl-carrier protein] -> 3-Oxotetradecanoyl-[acyl-carrier protein] + acyl carrier protein + CO2 | cytosol | 2.3.1.41 | Streptococcus_oralis_SK313__.RAST.CDS.1387 and Streptococcus_oralis_SK313__.RAST.CDS.1392 | -
3-oxoacyl-[acyl-carrier-protein] reductase (n-C14:0) | 3-Oxotetradecanoyl-[acyl-carrier protein] + H+ + NADPH <-> (R)-3-Hydroxytetradecanoyl-[acyl-carrier protein] + NADP+ | cytosol | 1.1.1.100 | Streptococcus_oralis_SK313__.RAST.CDS.1388 | -
3-oxoacyl-[acyl-carrier-protein] synthase (n-C16:0) | H+ + Malonyl-[acyl-carrier protein] + Myristoyl-ACP (n-C14:0ACP) -> 3-Oxohexadecanoyl-[acyl-carrier protein] + acyl carrier protein + CO2 | cytosol | 2.3.1.41 | Streptococcus_oralis_SK313__.RAST.CDS.1387 and Streptococcus_oralis_SK313__.RAST.CDS.1392 | -
3-oxoacyl-[acyl-carrier-protein] reductase (n-C16:0) | 3-Oxohexadecanoyl-[acyl-carrier protein] + H+ + NADPH <-> R-3-hydroxypalmitoyl-[acyl-carrier protein] + NADP+ | cytosol | 1.1.1.100 | Streptococcus_oralis_SK313__.RAST.CDS.1388 | -
3-oxoacyl-[acyl-carrier-protein] synthase (n-C18:0) | H+ + Malonyl-[acyl-carrier protein] + Palmitoyl-ACP (n-C16:0ACP) -> 3-Oxooctadecanoyl-[acyl-carrier protein] + acyl carrier protein + CO2 | cytosol | 2.3.1.41 | Streptococcus_oralis_SK313__.RAST.CDS.1392 and Streptococcus_oralis_SK313__.RAST.CDS.1387 | -
3-oxoacyl-[acyl-carrier-protein] reductase (n-C18:0) | 3-Oxooctadecanoyl-[acyl-carrier protein] + H+ + NADPH <-> (R)-3-Hydroxyoctadecanoyl-[acyl-carrier protein] + NADP+ | cytosol | 1.1.1.100 | Streptococcus_oralis_SK313__.RAST.CDS.1388 | -
2-methylpropionyl-ACPmalonyl-[acyl-carrier-protein] C-acyltransferase (decarboxylating) | 2-methylpropionyl-ACP,isobutyryl-ACP + H+ + Malonyl-[acyl-carrier protein] -> 4-methyl-3-oxo-pentanoyl-ACP + acyl carrier protein + CO2 | cytosol | 2.3.1.41 | Streptococcus_oralis_SK313__.RAST.CDS.1392 and Streptococcus_oralis_SK313__.RAST.CDS.1387 | -
4-methyl-3-oxo-pentanoyl-ACPNADP+ oxidoreductase | 4-methyl-3-oxo-pentanoyl-ACP + H+ + NADPH <-> 4-methyl-3-hydroxy-pentanoyl-ACP + NADP+ | cytosol | 1.1.1.100 | Streptococcus_oralis_SK313__.RAST.CDS.1388 | -
3-methylbutanoyl-ACPmalonyl-[acyl-carrier-protein] C-acyltransferase (decarboxylating) | 3-methylbutanoyl-ACP,isovaleryl-ACP + H+ + Malonyl-[acyl-carrier protein] -> 5-methyl-3-oxo-hexanoyl-ACP + acyl carrier protein + CO2 | cytosol | 2.3.1.41 | Streptococcus_oralis_SK313__.RAST.CDS.1392 and Streptococcus_oralis_SK313__.RAST.CDS.1387 | -
5-methyl-3-oxo-hexanoyl-ACPNADP+ oxidoreductase | 5-methyl-3-oxo-hexanoyl-ACP + H+ + NADPH <-> 5-methyl-3-hydroxy-hexanoyl-ACP + NADP+ | cytosol | 1.1.1.100 | Streptococcus_oralis_SK313__.RAST.CDS.1388 | -
5-methyl-3-hydroxy-hexanoyl-ACP hydro-lyase | 5-methyl-3-hydroxy-hexanoyl-ACP -> 5-methyl-trans-hex-2-enoyl-ACP + H2O | cytosol | 4.2.1.59 | - | -
5-methyl-trans-hex-2-enoyl-ACPNAD+ oxidoreductase (A-specific) | 5-methyl-trans-hex-2-enoyl-ACP + H+ + NADH -> 5-methyl-hexanoyl-ACP + NAD+ | cytosol | 1.3.1.9 | - | -
5-methyl-hexanoyl-ACPmalonyl-[acyl-carrier-protein] C-acyltransferase (decarboxylating) | 5-methyl-hexanoyl-ACP + H+ + Malonyl-[acyl-carrier protein] -> 7-methyl-3-oxo-octanoyl-ACP + acyl carrier protein + CO2 | cytosol | 2.3.1.41 | Streptococcus_oralis_SK313__.RAST.CDS.1387 and Streptococcus_oralis_SK313__.RAST.CDS.1392 | -
7-methyl-3-oxo-octanoyl-ACPNADP+ oxidoreductase | 7-methyl-3-oxo-octanoyl-ACP + H+ + NADPH <-> 7-methyl-3-hydroxy-octanoyl-ACP + NADP+ | cytosol | 1.1.1.100 | Streptococcus_oralis_SK313__.RAST.CDS.1388 | -
7-methyl-3-hydroxy-octanoyl-ACP hydro-lyase | 7-methyl-3-hydroxy-octanoyl-ACP -> 7-methyl-trans-oct-2-enoyl-ACP + H2O | cytosol | 4.2.1.59 | - | -
7-methyl-trans-oct-2-enoyl-ACPNAD+ oxidoreductase (A-specific) | 7-methyl-trans-oct-2-enoyl-ACP + H+ + NADH -> 7-methyl-octanoyl-ACP + NAD+ | cytosol | 1.3.1.9 | - | -
7-methyl-octanoyl-ACPmalonyl-[acyl-carrier-protein] C-acyltransferase (decarboxylating) | 7-methyl-octanoyl-ACP + H+ + Malonyl-[acyl-carrier protein] -> 9-methyl-3-oxo-decanoyl-ACP + acyl carrier protein + CO2 | cytosol | 2.3.1.41 | Streptococcus_oralis_SK313__.RAST.CDS.1392 and Streptococcus_oralis_SK313__.RAST.CDS.1387 | -
9-methyl-3-oxo-decanoyl-ACPNADP+ oxidoreductase | 9-methyl-3-oxo-decanoyl-ACP + H+ + NADPH <-> 9-methyl-3-hydroxy-decanoyl-ACP + NADP+ | cytosol | 1.1.1.100 | Streptococcus_oralis_SK313__.RAST.CDS.1388 | -
9-methyl-3-hydroxy-decanoyl-ACP hydro-lyase | 9-methyl-3-hydroxy-decanoyl-ACP -> 9-methyl-trans-dec-2-enoyl-ACP + H2O | cytosol | 4.2.1.59 | - | -
9-methyl-trans-dec-2-enoyl-ACPNAD+ oxidoreductase (A-specific) | 9-methyl-trans-dec-2-enoyl-ACP + H+ + NADH -> 9-methyl-decanoyl-ACP + NAD+ | cytosol | 1.3.1.9 | - | -
9-methyl-decanoyl-ACPmalonyl-[acyl-carrier-protein] C-acyltransferase (decarboxylating) | 9-methyl-decanoyl-ACP + H+ + Malonyl-[acyl-carrier protein] -> 11-methyl-3-oxo-dodecanoyl-ACP + acyl carrier protein + CO2 | cytosol | 2.3.1.41 | Streptococcus_oralis_SK313__.RAST.CDS.1387 and Streptococcus_oralis_SK313__.RAST.CDS.1392 | -
11-methyl-3-oxo-dodecanoyl-ACPNADP+ oxidoreductase | 11-methyl-3-oxo-dodecanoyl-ACP + H+ + NADPH <-> 11-methyl-3-hydroxy-dodecanoyl-ACP + NADP+ | cytosol | 1.1.1.100 | Streptococcus_oralis_SK313__.RAST.CDS.1388 | -
11-methyl-3-hydroxy-dodecanoyl-ACP hydro-lyase | 11-methyl-3-hydroxy-dodecanoyl-ACP -> 11-methyl-trans-dodec-2-enoyl-ACP + H2O | cytosol | 4.2.1.59 | - | -
11-methyl-trans-dodec-2-enoyl-ACPNAD+ oxidoreductase (A-specific) | 11-methyl-trans-dodec-2-enoyl-ACP + H+ + NADH -> 11-methyl-dodecanoyl-ACP + NAD+ | cytosol | 1.3.1.9 | - | -
11-methyl-dodecanoyl-ACPmalonyl-[acyl-carrier-protein] C-acyltransferase (decarboxylating) | 11-methyl-dodecanoyl-ACP + H+ + Malonyl-[acyl-carrier protein] -> 13-methyl-3-oxo-tetra-decanoyl-ACP + acyl carrier protein + CO2 | cytosol | 2.3.1.41 | Streptococcus_oralis_SK313__.RAST.CDS.1387 and Streptococcus_oralis_SK313__.RAST.CDS.1392 | -
13-methyl-3-oxo-tetra-decanoyl-ACPNADP+ oxidoreductase | 13-methyl-3-oxo-tetra-decanoyl-ACP + H+ + NADPH <-> 13-methyl-3-hydroxy-tetra-decanoyl-ACP + NADP+ | cytosol | 1.1.1.100 | Streptococcus_oralis_SK313__.RAST.CDS.1388 | -
13-methyl-3-hydroxy-tetra-decanoyl-ACP hydro-lyase | 13-methyl-3-hydroxy-tetra-decanoyl-ACP -> 13-methyl-trans-tetra-dec-2-enoyl-ACP + H2O | cytosol | 4.2.1.59 | - | -
13-methyl-trans-tetra-dec-2-enoyl-ACPNAD+ oxidoreductase (A-specific) | 13-methyl-trans-tetra-dec-2-enoyl-ACP + H+ + NADH -> 13-methyl-tetra-decanoyl-ACP + NAD+ | cytosol | 1.3.1.9 | - | -
13-methyl-tetra-decanoyl-ACPmalonyl-[acyl-carrier-protein] C-acyltransferase (decarboxylating) | 13-methyl-tetra-decanoyl-ACP + H+ + Malonyl-[acyl-carrier protein] -> 15-methyl-3-oxo-hexa-decanoyl-ACP + acyl carrier protein + CO2 | cytosol | 2.3.1.41 | Streptococcus_oralis_SK313__.RAST.CDS.1387 and Streptococcus_oralis_SK313__.RAST.CDS.1392 | -
15-methyl-3-oxo-hexa-decanoyl-ACPNADP+ oxidoreductase | 15-methyl-3-oxo-hexa-decanoyl-ACP + H+ + NADPH <-> 15-methyl-3-hydroxy-hexa-decanoyl-ACP + NADP+ | cytosol | 1.1.1.100 | Streptococcus_oralis_SK313__.RAST.CDS.1388 | -
15-methyl-3-hydroxy-hexa-decanoyl-ACP hydro-lyase | 15-methyl-3-hydroxy-hexa-decanoyl-ACP -> 15-methyl-trans-hexa-dec-2-enoyl-ACP + H2O | cytosol | 4.2.1.59 | - | -
15-methyl-trans-hexa-dec-2-enoyl-ACPNAD+ oxidoreductase (A-specific) | 15-methyl-trans-hexa-dec-2-enoyl-ACP + H+ + NADH -> 15-methyl-hexa-decanoyl-ACP + NAD+ | cytosol | 1.3.1.9 | - | -
4-methyl-3-oxo-hexanoyl-ACPmalonyl-[acyl-carrier-protein] C-acyltransferase (decarboxylating) | 2-methylbutanoyl-ACP,2-methylbutyryl-ACP + H+ + Malonyl-[acyl-carrier protein] -> 4-methyl-3-oxo-hexanoyl-ACP + acyl carrier protein + CO2 | cytosol | 2.3.1.41 | Streptococcus_oralis_SK313__.RAST.CDS.1387 and Streptococcus_oralis_SK313__.RAST.CDS.1392 | -
4-methyl-3-oxo-hexanoyl-ACPNADP+ oxidoreductase | 4-methyl-3-oxo-hexanoyl-ACP + H+ + NADPH <-> 4-methyl-3-hydroxy-hexanoyl-ACP + NADP+ | cytosol | 1.1.1.100 | Streptococcus_oralis_SK313__.RAST.CDS.1388 | -
4-methyl-3-hydroxy-hexanoyl-ACP hydro-lyase | 4-methyl-3-hydroxy-hexanoyl-ACP -> 4-methyl-trans-hex-2-enoyl-ACP + H2O | cytosol | 4.2.1.59 | - | -
4-methyl-trans-hex-2-enoyl-ACPNAD+ oxidoreductase (A-specific) | 4-methyl-trans-hex-2-enoyl-ACP + H+ + NADH -> 4-methyl-hexanoyl-ACP + NAD+ | cytosol | 1.3.1.9 | - | -
4-methyl-hexanoyl-ACPmalonyl-[acyl-carrier-protein] C-acyltransferase (decarboxylating) | 4-methyl-hexanoyl-ACP + H+ + Malonyl-[acyl-carrier protein] -> 6-methyl-3-oxo-octanoyl-ACP + acyl carrier protein + CO2 | cytosol | 2.3.1.41 | Streptococcus_oralis_SK313__.RAST.CDS.1387 and Streptococcus_oralis_SK313__.RAST.CDS.1392 | -
6-methyl-3-oxo-octanoyl-ACPNADP+ oxidoreductase | 6-methyl-3-oxo-octanoyl-ACP + H+ + NADPH <-> 6-methyl-3-hydroxy-octanoyl-ACP + NADP+ | cytosol | 1.1.1.100 | Streptococcus_oralis_SK313__.RAST.CDS.1388 | -
6-methyl-3-hydroxy-octanoyl-ACP hydro-lyase | 6-methyl-3-hydroxy-octanoyl-ACP -> 6-methyl-trans-oct-2-enoyl-ACP + H2O | cytosol | 4.2.1.59 | - | -
6-methyl-trans-oct-2-enoyl-ACPNAD+ oxidoreductase (A-specific) | 6-methyl-trans-oct-2-enoyl-ACP + H+ + NADH -> 6-methyl-octanoyl-ACP + NAD+ | cytosol | 1.3.1.9 | - | -
6-methyl-octanoyl-ACPmalonyl-[acyl-carrier-protein] C-acyltransferase (decarboxylating) | 6-methyl-octanoyl-ACP + H+ + Malonyl-[acyl-carrier protein] -> 8-methyl-3-oxo-decanoyl-ACP + acyl carrier protein + CO2 | cytosol | 2.3.1.41 | Streptococcus_oralis_SK313__.RAST.CDS.1387 and Streptococcus_oralis_SK313__.RAST.CDS.1392 | -
8-methyl-3-oxo-decanoyl-ACPNADP+ oxidoreductase | 8-methyl-3-oxo-decanoyl-ACP + H+ + NADPH <-> 8-methyl-3-hydroxy-decanoyl-ACP + NADP+ | cytosol | 1.1.1.100 | Streptococcus_oralis_SK313__.RAST.CDS.1388 | -
8-methyl-3-hydroxy-decanoyl-ACP hydro-lyase | 8-methyl-3-hydroxy-decanoyl-ACP -> 8-methyl-trans-dec-2-enoyl-ACP + H2O | cytosol | 4.2.1.59 | - | -
8-methyl-trans-dec-2-enoyl-ACPNAD+ oxidoreductase (A-specific) | 8-methyl-trans-dec-2-enoyl-ACP + H+ + NADH -> 8-methyl-decanoyl-ACP + NAD+ | cytosol | 1.3.1.9 | - | -
8-methyl-decanoyl-ACPmalonyl-[acyl-carrier-protein] C-acyltransferase (decarboxylating) | 8-methyl-decanoyl-ACP + H+ + Malonyl-[acyl-carrier protein] -> 10-methyl-3-oxo-dodecanoyl-ACP + acyl carrier protein + CO2 | cytosol | 2.3.1.41 | Streptococcus_oralis_SK313__.RAST.CDS.1392 and Streptococcus_oralis_SK313__.RAST.CDS.1387 | -
10-methyl-3-oxo-dodecanoyl-ACPNADP+ oxidoreductase | 10-methyl-3-oxo-dodecanoyl-ACP + H+ + NADPH <-> 10-methyl-3-hydroxy-dodecanoyl-ACP + NADP+ | cytosol | 1.1.1.100 | Streptococcus_oralis_SK313__.RAST.CDS.1388 | -
10-methyl-3-hydroxy-dodecanoyl-ACP hydro-lyase | 10-methyl-3-hydroxy-dodecanoyl-ACP -> 10-methyl-trans-dodec-2-enoyl-ACP + H2O | cytosol | 4.2.1.59 | - | -
10-methyl-trans-dodec-2-enoyl-ACPNAD+ oxidoreductase (A-specific) | 10-methyl-trans-dodec-2-enoyl-ACP + H+ + NADH -> 10-methyl-dodecanoyl-ACP + NAD+ | cytosol | 1.3.1.9 | - | -
10-methyl-dodecanoyl-ACPmalonyl-[acyl-carrier-protein] C-acyltransferase (decarboxylating) | 10-methyl-dodecanoyl-ACP + H+ + Malonyl-[acyl-carrier protein] -> 12-methyl-3-oxo-tetra-decanoyl-ACP + acyl carrier protein + CO2 | cytosol | 2.3.1.41 | Streptococcus_oralis_SK313__.RAST.CDS.1392 and Streptococcus_oralis_SK313__.RAST.CDS.1387 | -
12-methyl-3-oxo-tetra-decanoyl-ACPNADP+ oxidoreductase | 12-methyl-3-oxo-tetra-decanoyl-ACP + H+ + NADPH <-> 12-methyl-3-hydroxy-tetra-decanoyl-ACP + NADP+ | cytosol | 1.1.1.100 | Streptococcus_oralis_SK313__.RAST.CDS.1388 | -
12-methyl-3-hydroxy-tetra-decanoyl-ACP hydro-lyase | 12-methyl-3-hydroxy-tetra-decanoyl-ACP -> 12-methyl-trans-tetra-dec-2-enoyl-ACP + H2O | cytosol | 4.2.1.59 | - | -
12-methyl-trans-tetra-dec-2-enoyl-ACPNAD+ oxidoreductase (A-specific) | 12-methyl-trans-tetra-dec-2-enoyl-ACP + H+ + NADH -> 12-methyl-tetra-decanoyl-ACP + NAD+ | cytosol | 1.3.1.9 | - | -
12-methyl-tetra-decanoyl-ACPmalonyl-[acyl-carrier-protein] C-acyltransferase (decarboxylating) | 12-methyl-tetra-decanoyl-ACP + H+ + Malonyl-[acyl-carrier protein] -> 14-methyl-3-oxo-hexa-decanoyl-ACP + acyl carrier protein + CO2 | cytosol | 2.3.1.41 | Streptococcus_oralis_SK313__.RAST.CDS.1392 and Streptococcus_oralis_SK313__.RAST.CDS.1387 | -
14-methyl-3-oxo-hexa-decanoyl-ACPNADP+ oxidoreductase | 14-methyl-3-oxo-hexa-decanoyl-ACP + H+ + NADPH <-> 14-methyl-3-hydroxy-hexa-decanoyl-ACP + NADP+ | cytosol | 1.1.1.100 | Streptococcus_oralis_SK313__.RAST.CDS.1388 | -
14-methyl-3-hydroxy-hexa-decanoyl-ACP hydro-lyase | 14-methyl-3-hydroxy-hexa-decanoyl-ACP -> 14-methyl-trans-hexa-dec-2-enoyl-ACP + H2O | cytosol | 4.2.1.59 | - | -
14-methyl-trans-hexa-dec-2-enoyl-ACPNAD+ oxidoreductase (A-specific) | 14-methyl-trans-hexa-dec-2-enoyl-ACP + H+ + NADH -> 14-methyl-hexa-decanoyl-ACP + NAD+ | cytosol | 1.3.1.9 | - | -
4-methyl-pentanoyl-ACPmalonyl-[acyl-carrier-protein] C-acyltransferase (decarboxylating) | 4-methyl-pentanoyl-ACP + H+ + Malonyl-[acyl-carrier protein] -> 6-methyl-3-oxo-heptanoyl-ACP + acyl carrier protein + CO2 | cytosol | 2.3.1.41 | Streptococcus_oralis_SK313__.RAST.CDS.1387 and Streptococcus_oralis_SK313__.RAST.CDS.1392 | -
6-methyl-3-oxo-heptanoyl-ACPNADP+ oxidoreductase | 6-methyl-3-oxo-heptanoyl-ACP + H+ + NADPH <-> 6-methyl-3-hydroxy-heptanoyl-ACP + NADP+ | cytosol | 1.1.1.100 | Streptococcus_oralis_SK313__.RAST.CDS.1388 | -
3-oxoacyl-[acyl-carrier-protein] synthase (n-C6:0) | Butyryl-ACP (n-C4:0ACP) + H+ + Malonyl-[acyl-carrier protein] -> 3-Oxohexanoyl-[acyl-carrier protein] + acyl carrier protein + CO2 | cytosol | 2.3.1.41 | Streptococcus_oralis_SK313__.RAST.CDS.1387 and Streptococcus_oralis_SK313__.RAST.CDS.1392 | -
3-oxoacyl-[acyl-carrier-protein] reductase (n-C6:0) | 3-Oxohexanoyl-[acyl-carrier protein] + H+ + NADPH <-> (R)-3-Hydroxyhexanoyl-[acyl-carrier protein] + NADP+ | cytosol | 1.1.1.100 | Streptococcus_oralis_SK313__.RAST.CDS.1388 | -
6-methyl-heptanoyl-ACPmalonyl-[acyl-carrier-protein] C-acyltransferase (decarboxylating) | 6-methyl-heptanoyl-ACP + H+ + Malonyl-[acyl-carrier protein] -> 8-methyl-3-oxo-nonanoyl-ACP + acyl carrier protein + CO2 | cytosol | 2.3.1.41 | Streptococcus_oralis_SK313__.RAST.CDS.1387 and Streptococcus_oralis_SK313__.RAST.CDS.1392 | -
8-methyl-3-oxo-nonanoyl-ACPNADP+ oxidoreductase | 8-methyl-3-oxo-nonanoyl-ACP + H+ + NADPH <-> 8-methyl-3-hydroxy-nonanoyl-ACP + NADP+ | cytosol | 1.1.1.100 | Streptococcus_oralis_SK313__.RAST.CDS.1388 | -
3-oxoacyl-[acyl-carrier-protein] synthase (n-C8:0) | H+ + Hexanoyl-ACP (n-C6:0ACP) + Malonyl-[acyl-carrier protein] -> 3-Oxooctanoyl-[acyl-carrier protein] + acyl carrier protein + CO2 | cytosol | 2.3.1.41 | Streptococcus_oralis_SK313__.RAST.CDS.1392 and Streptococcus_oralis_SK313__.RAST.CDS.1387 | -
3-oxoacyl-[acyl-carrier-protein] reductase (n-C8:0) | 3-Oxooctanoyl-[acyl-carrier protein] + H+ + NADPH <-> (R)-3-Hydroxyoctanoyl-[acyl-carrier protein] + NADP+ | cytosol | 1.1.1.100 | Streptococcus_oralis_SK313__.RAST.CDS.1388 | -
8-methyl-nonanoyl-ACPmalonyl-[acyl-carrier-protein] C-acyltransferase (decarboxylating) | 8-methyl-nonanoyl-ACP + H+ + Malonyl-[acyl-carrier protein] -> 10-methyl-3-oxo-undecanoyl-ACP + acyl carrier protein + CO2 | cytosol | 2.3.1.41 | Streptococcus_oralis_SK313__.RAST.CDS.1392 and Streptococcus_oralis_SK313__.RAST.CDS.1387 | -
10-methyl-3-oxo-undecanoyl-ACPNADP+ oxidoreductase | 10-methyl-3-oxo-undecanoyl-ACP + H+ + NADPH <-> 10-methyl-3-hydroxy-undecanoyl-ACP + NADP+ | cytosol | 1.1.1.100 | Streptococcus_oralis_SK313__.RAST.CDS.1388 | -
3-hydroxyacyl-CoA ((R)-3-hydroxybutanoyl-CoA) | (R)-3-hydroxybutanoyl-CoA(4-) <-> crotonoyl-CoA(4-) + H2O | cytosol | 4.2.1.55 | Streptococcus_oralis_SK313__.RAST.CDS.1750 | -
beta-ketoacyl-ACP synthase | Acetyl-ACP + H+ + Malonyl-[acyl-carrier protein] -> acyl carrier protein + Acetoacetyl-ACP + CO2 | cytosol | 2.3.1.41 | Streptococcus_oralis_SK313__.RAST.CDS.1387 and Streptococcus_oralis_SK313__.RAST.CDS.1392 | -
3-oxoacyl-[acyl-carrier-protein] reductase (n-C4:0) | Acetoacetyl-ACP + H+ + NADPH <-> (3R)-3-Hydroxyacyl-[acyl-carrier protein] + NADP+ | cytosol | 1.1.1.100 | Streptococcus_oralis_SK313__.RAST.CDS.1388 | -
Fatty acid biosynthesis (n-C18:0) | Acetoacetyl-ACP + 23 H+ + 7 Malonyl-[acyl-carrier protein] + 16 NADPH -> 7 acyl carrier protein + 7 CO2 + 8 H2O + 16 NADP+ + Octadecanoyl-ACP (n-C18:0ACP) | cytosol | - | - | -